Generated by homology with MetaCyc database (JunGeng/Microbiota-D3): gluconeogenesis I
Organism: Anaerostipes caccae L1-92
8 reactions and 13 genes.

reaction | equation | compartment | EC | gene rule | PMID
F16ALDOLASE-RXN: fructose-bisphosphate aldolase;fructose-1,6-bisphosphate aldolase;D-fructose-1,6-bisphosphate D-glyceraldehyde-3-phosphate-lyase (glycerone-phosphate-forming);fructose bisphosphate aldolase;D-fructose 1,6-bisphosphate aldolase | beta-D-fructose 1,6-bisphosphate <=> glycerone phosphate + D-glyceraldehyde 3-phosphate | system | 4.1.2.13 | fba | -
TRIOSEPISOMERIZATION-RXN: triose phosphate isomerase;D-glyceraldehyde-3-phosphate aldose-ketose-isomerase;triosephosphate isomerase;triose-phosphate isomerase | D-glyceraldehyde 3-phosphate <=> glycerone phosphate | system | 5.3.1.1 | LCQ53_RS13415 or WP_006568350.1 or LCQ53_RS04385 or tpiA | -
GAPOXNPHOSPHN-RXN: glyceraldehyde-3-phosphate dehydrogenase;NAD-dependent glyceraldehyde-3-phosphate dehydrogenase;NAD+-dependent glyceraldehyde-3-phosphate dehydrogenase;glyceraldehyde 3-phosphate dehydrogenase | D-glyceraldehyde 3-phosphate + NAD+ + phosphate <=> 3-phospho-D-glyceroyl-phosphate + NADH + H+ | system | 1.2.1.12 | WP_039946056.1 | -
PHOSGLYPHOS-RXN: phosphoglycerate kinase;3-phosphoglycerate kinase | ATP + 3-phospho-D-glycerate <=> ADP + 3-phospho-D-glyceroyl-phosphate | system | 2.7.2.3 | LCQ53_RS13415 | -
3PGAREARR-RXN: 2,3-bisphosphoglycerate-independent phosphoglycerate mutase;2,3-bisphosphoglycerate-dependent phosphoglycerate mutase;cofactor-independent phosphoglycerate mutase | 2-phospho-D-glycerate <=> 3-phospho-D-glycerate | system | 5.4.2.12 | WP_006568554.1 or gpmI | -
2PGADEHYDRAT-RXN: enolase;phosphoglycerate enolase;phosphopyruvate hydratase | 2-phospho-D-glycerate <=> phosphoenolpyruvate + H2O | system | 4.2.1.11 | eno or WP_006566916.1 or WP_039946055.1 | -
PGLUCISOM-RXN: phosphohexose isomerase;phosphoglucose isomerase;glucose-6-phosphate isomerase;Glucose-6-phosphate isomerase;glucose 6-phosphate isomerase | D-glucose-6-phosphate <=> beta-D-fructofuranose 6-phosphate | system | 5.3.1.9 | LCQ53_RS07035 | -
MALIC-NADP-RXN: malate dehydrogenase (oxaloacetate-decarboxylating) (NADP+) | (S)-malate + NADP+ => CO2 + NADPH + pyruvate | system | 1.1.1.40 | WP_006567503.1 | -

Genes: WP_039946056.1, fba, WP_006568554.1, gpmI, eno, WP_006566916.1, WP_039946055.1, LCQ53_RS13415, WP_006568350.1, LCQ53_RS04385, tpiA, LCQ53_RS07035, WP_006567503.1